Path2Models BMID000000141221: Valine, leucine and isoleucine biosynthesis
Organism: Pectobacterium carotovorum subsp. carotovorum (strain PC1)
24 reactions and 20 genes.
The model assigns no subsystems; reactions are grouped by the KEGG pathway of their KEGG reaction, so a group may be only a fragment of its pathway. Arrows are two-way because the pipeline did not curate directions.

1. R03898, EC 4.2.1.35
   H2O + citraconate(2-) <=> D-erythro-3-methylmalate(2-)  (intracellular)
   Genes: PC1_3609 or PC1_3610

2. (2R,3S)-3-methylmalate:NAD+ oxidoreductase, EC 1.1.1.85, 1.1.1.n5
   NADH(2-) + CO(2) + 2-oxobutanoate <=> D-erythro-3-methylmalate(2-) + NAD(+)  (intracellular)
   Genes: PC1_3608

3. 3-Isopropylmalate:NAD+ oxidoreductase, EC 1.1.1.85
   H(+) + NADH(2-) + (2S)-2-isopropyl-3-oxosuccinate(2-) <=> NAD(+) + (2R,3S)-3-isopropylmalate(2-)  (intracellular)
   Genes: PC1_3608

4. 3-Isopropylmalate hydro-lyase, EC 4.2.1.33
   (2R,3S)-3-isopropylmalate(2-) <=> 2-isopropylmaleate(2-) + H2O  (intracellular)
   Genes: PC1_3609 or PC1_3610

5. 2-Isopropylmalate hydro-lyase, EC 4.2.1.33
   (2S)-2-isopropylmalate(2-) <=> 2-isopropylmaleate(2-) + H2O  (intracellular)
   Genes: PC1_3609 or PC1_3610

6. L-leucine:NAD+ oxidoreductase (deaminating), EC 1.4.1.9
   H(+) + NADH(2-) + NH4(+) + 4-methyl-2-oxopentanoate <=> L-leucine zwitterion + H2O + NAD(+)  (intracellular)
   Genes: PC1_2699 or PC1_4030

7. L-Leucine:2-oxoglutarate aminotransferase, EC 2.6.1.42, 2.6.1.6, 2.6.1.67
   4-methyl-2-oxopentanoate + L-glutamate <=> L-leucine zwitterion + 2-oxoglutarate  (intracellular)
   Genes: PC1_2699 or PC1_4030

8. L-Valine:2-oxoglutarate aminotransferase, EC 2.6.1.42, 2.6.1.6
   3-methyl-2-oxobutanoate + L-glutamate <=> L-valine zwitterion + 2-oxoglutarate  (intracellular)
   Genes: PC1_2699 or PC1_4030 or PC1_0055 or PC1_2774

9. L-Isoleucine:2-oxoglutarate aminotransferase, EC 2.6.1.42, 2.6.1.67
   2-oxoglutarate + L-isoleucine zwitterion <=> (S)-3-methyl-2-oxovalerate + L-glutamate  (intracellular)
   Genes: PC1_2699 or PC1_4030

10. (R)-2,3-Dihydroxy-3-methylpentanoate hydro-lyase, EC 4.2.1.9
   H2O + (S)-3-methyl-2-oxovalerate <=> (2R,3R)-2,3-dihydroxy-3-methylpentanoate  (intracellular)
   Genes: PC1_4029

11. (R)-2,3-Dihydroxy-3-methylpentanoate:NADP+ oxidoreductase (isomerizing), EC 1.1.1.86
   H(+) + (R)-3-hydroxy-3-methyl-2-oxopentanoate + NADPH <=> (2R,3R)-2,3-dihydroxy-3-methylpentanoate + NADP(+)  (intracellular)
   Genes: PC1_4021

12. (R)-2,3-Dihydroxy-3-methylbutanoate:NADP+ oxidoreductase (isomerizing), EC 1.1.1.86
   H(+) + 3-hydroxy-3-methyl-2-oxobutanoate + NADPH <=> NADP(+) + 2,3-dihydroxy-3-methylbutanoate  (intracellular)
   Genes: PC1_4021

13. 2,3-Dihydroxy-3-methylbutanoate hydro-lyase, EC 4.2.1.9
   2,3-dihydroxy-3-methylbutanoate <=> H2O + 3-methyl-2-oxobutanoate  (intracellular)
   Genes: PC1_4029

14. acetyl-CoA:3-methyl-2-oxobutanoate C-acetyltransferase (thioester-hydrolysing, carboxymethyl-forming), EC 2.3.3.13, 4.1.3.12
   H2O + acetyl-CoA(4-) + 3-methyl-2-oxobutanoate <=> H(+) + CoA + (2S)-2-isopropylmalate(2-)  (intracellular)
   Genes: PC1_2338 or PC1_3607

15. L-Valine:pyruvate aminotransferase, EC 2.6.1.66
   3-methyl-2-oxobutanoate + L-alanine zwitterion <=> L-valine zwitterion + pyruvate  (intracellular)
   Genes: PC1_0055 or PC1_2774 or PC1_2699 or PC1_4030

16. pyruvate:2-oxobutanoate acetaldehydetransferase (decarboxylating), EC 2.2.1.6, 4.1.3.18
   H(+) + 2-oxobutanoate + pyruvate <=> (S)-2-hydroxy-2-ethyl-3-oxobutanoate + CO(2)  (intracellular)
   Genes: PC1_0619 or PC1_3604 or PC1_3605 or PC1_3624 or PC1_3625 or PC1_4031 or PC1_4032

17. (S)-2-Aceto-2-hydroxybutanoate:NADP+ oxidoreductase (isomerizing), EC 1.1.1.86, 5.4.99.3
   (S)-2-hydroxy-2-ethyl-3-oxobutanoate <=> (R)-3-hydroxy-3-methyl-2-oxopentanoate  (intracellular)
   Genes: PC1_4021

18. pyruvate:pyruvate acetaldehydetransferase (decarboxylating), EC 2.2.1.6, 4.1.3.18
   H(+) + 2 pyruvate <=> CO(2) + 2-acetyllactate  (intracellular)
   Genes: PC1_0619 or PC1_3604 or PC1_3605 or PC1_3624 or PC1_3625 or PC1_4031 or PC1_4032

19. 2-Acetolactate methylmutase, EC 1.1.1.86, 5.4.99.3
   3-hydroxy-3-methyl-2-oxobutanoate <=> 2-acetyllactate  (intracellular)
   Genes: PC1_4021

20. R01652, EC 1.1.1.85
   H(+) + (2S)-2-isopropyl-3-oxosuccinate(2-) <=> CO(2) + 4-methyl-2-oxopentanoate  (intracellular)
   Genes: PC1_3608

21. L-Valine:NAD+ oxidoreductase(deaminating), EC 1.4.1.23, 1.4.1.9
   H(+) + NADH(2-) + NH4(+) + 3-methyl-2-oxobutanoate <=> L-valine zwitterion + H2O + NAD(+)  (intracellular)
   Genes: PC1_0055 or PC1_2699 or PC1_2774 or PC1_4030

22. L-Isoleucine:NAD+ oxidoreductase(deaminating), EC 1.4.1.9
   H2O + L-isoleucine zwitterion + NAD(+) <=> H(+) + NADH(2-) + NH4(+) + (S)-3-methyl-2-oxovalerate  (intracellular)
   Genes: PC1_2699 or PC1_4030

23. L-threonine ammonia-lyase (2-oxobutanoate-forming), EC 4.3.1.19
   NH4(+) + 2-oxobutanoate <=> L-threonine zwitterion  (intracellular)
   Genes: PC1_2250 or PC1_4028

24. (R)-2-Methylmalate hydro-lyase, EC 4.2.1.35
   H2O + citraconate(2-) <=> D-citramalate(2-)  (intracellular)
   Genes: PC1_3609 or PC1_3610

Genes: PC1_2250, PC1_4028, PC1_2699, PC1_4030, PC1_0055, PC1_2774, PC1_3609, PC1_3610, PC1_3608, PC1_4021, PC1_2338, PC1_3607, PC1_4029, PC1_0619, PC1_3604, PC1_3605, PC1_3624, PC1_3625, PC1_4031, PC1_4032